Glycine, serine and threonine metabolism in Thermobaculum terrenum (strain ATCC BAA-798 / YNP1)
Subsystem of Path2Models BMID000000141344, a genome-scale metabolic model of Thermobaculum terrenum (strain ATCC BAA-798 / YNP1). It holds 31 reactions and 51 genes.
The model assigns no subsystems; reactions are grouped by the KEGG pathway of their KEGG reaction, so a group may be only a fragment of its pathway. Arrows are two-way because the pipeline did not curate directions.

1. ATP:L-aspartate 4-phosphotransferase, EC 2.7.2.4
   ATP + L-aspartate(1-) <=> 4-phosphonato-L-aspartic acid(2-) + ADP  (intracellular)
   Genes: Tter_0843 or MetaCyc_GHMJ_865_MONOMER

2. L-Aspartate-4-semialdehyde:NADP+ oxidoreductase (phosphorylating), EC 1.2.1.11
   H(+) + 4-phosphonato-L-aspartic acid(2-) + NADPH <=> L-aspartate 4-semialdehyde + NADP(+) + phosphate  (intracellular)
   Genes: Tter_0845 or MetaCyc_GHMJ_867_MONOMER

3. L-Homoserine:NAD+ oxidoreductase, EC 1.1.1.3
   H(+) + NADH(2-) + L-aspartate 4-semialdehyde <=> L-homoserine zwitterion + NAD(+)  (intracellular)
   Genes: Tter_0844

4. ATP:L-homoserine O-phosphotransferase, EC 2.7.1.39
   H(+) + O-phosphonato-L-homoserine(2-) + ADP <=> ATP + L-homoserine zwitterion  (intracellular)
   Genes: Tter_0118 or Tter_0433 or MetaCyc_GHMJ_120_MONOMER

5. L-homoserine:NADP+ oxidoreductase, EC 1.1.1.3
   H(+) + L-aspartate 4-semialdehyde + NADPH <=> L-homoserine zwitterion + NADP(+)  (intracellular)
   Genes: Tter_0844 or MetaCyc_GHMJ_866_MONOMER

6. D-Glycerate:NADP+ 2-oxidoreductase, EC 1.1.1.79, 1.1.1.81, 1.1.1.92
   H(+) + 3-hydroxypyruvate + NADPH <=> D-glycerate + NADP(+)  (intracellular)
   Genes: Tter_0099 or Tter_0350 or MetaCyc_GHMJ_99_MONOMER

7. D-Glycerate:NAD+ 2-oxidoreductase, EC 1.1.1.26, 1.1.1.29, 1.1.1.79, 1.1.1.81
   H(+) + NADH(2-) + 3-hydroxypyruvate <=> D-glycerate + NAD(+)  (intracellular)
   Genes: Tter_0099 or Tter_0350

8. ATP:(R)-glycerate 2-phosphotransferase, EC 2.7.1.165, 2.7.1.31
   H(+) + 2-phospho-D-glycerate + ADP <=> D-glycerate + ATP  (intracellular)
   Genes: MetaCyc_GHMJ_99_MONOMER

9. 3-Phospho-D-glycerate:NAD+ 2-oxidoreductase, EC 1.1.1.95
   H(+) + NADH(2-) + 3-phospho-hydroxypyruvate <=> 3-phospho-D-glycerate + NAD(+)  (intracellular)
   Genes: Tter_0270 or Tter_1436 or Tter_2005 or Tter_2057 or Tter_2481 or MetaCyc_GHMJ_1480_MONOMER

10. 2-Phospho-D-glycerate 2,3-phosphomutase, EC 5.4.2.1, 5.4.2.4
   3-phospho-D-glycerate <=> 2-phospho-D-glycerate  (intracellular)
   Genes: Tter_0356 or Tter_1702 or Tter_2494 or Tter_2660 or MetaCyc_GHMJ_2555_MONOMER or MetaCyc_GHMJ_2721_MONOMER or MetaCyc_GHMJ_351_MONOMER or MetaCyc_GHMJ_363_MONOMER or MetaCyc_GHMJ_1757_MONOMER

11. dihydrolipoylprotein:NAD+ oxidoreductase, EC 1.8.1.4
   H(+) + NADH(2-) + lipoylprotein <=> dihydrolipoylprotein + NAD(+)  (intracellular)
   Genes: Tter_1451 or Tter_2105

12. S-aminomethyldihydrolipoylprotein:(6S)-tetrahydrofolate aminomethyltransferase (ammonia-forming), EC 2.1.2.10
   NH4(+) + dihydrolipoylprotein + (6R)-5,10-methylenetetrahydrofolate <=> (6S)-5,6,7,8-tetrahydrofolate + S(8)-aminomethyldihydrolipoylprotein  (intracellular)
   Genes: Tter_1496 or Tter_0031

13. glycine:lipoylprotein oxidoreductase (decarboxylating and acceptor-aminomethylating), EC 1.4.4.2
   CO(2) + S(8)-aminomethyldihydrolipoylprotein <=> glycine + lipoylprotein  (intracellular)
   Genes: Tter_0133 or Tter_1357

14. L-Allothreonine acetaldehyde-lyase, EC 4.1.2.48, 4.1.2.49, 4.1.2.5
   glycine + acetaldehyde <=> L-allothreonine zwitterion  (intracellular)
   Genes: Tter_0228

15. sarcosine:oxygen oxidoreductase (demethylating), EC 1.5.3.1
   H2O + sarcosine + dioxygen <=> hydrogen peroxide + glycine + formaldehyde  (intracellular)
   Genes: Tter_1288 or MetaCyc_GHMJ_1328_MONOMER

16. sarcosine:electron-transfer flavoprotein oxidoreductase (demethylating), EC 1.5.8.3
   H2O + Electron-transferring flavoprotein + sarcosine <=> a reduced electron-transfer flavoprotein + glycine + formaldehyde  (intracellular)
   Genes: Tter_1288

17. 5,10-Methylenetetrahydrofolate:glycine hydroxymethyltransferase, EC 2.1.2.1
   (6R)-5,10-methylenetetrahydrofolate + H2O + glycine <=> L-serine + (6S)-5,6,7,8-tetrahydrofolate  (intracellular)
   Genes: Tter_0031 or Tter_1496 or MetaCyc_GHMJ_31_MONOMER

18. L-serine ammonia-lyase, EC 4.2.1.13, 4.3.1.15, 4.3.1.17, 4.3.1.19
   NH4(+) + pyruvate <=> L-serine  (intracellular)
   Genes: Tter_0227

19. L-serine hydro-lyase [adding 1-C-(indol-3-yl)glycerol 3-phosphate; L-tryptophan and glyceraldehyde-3-phosphate-forming], EC 4.2.1.20
   H2O + D-glyceraldehyde 3-phosphate + L-tryptophan zwitterion <=> L-serine + (1S,2R)-1-C-(indol-3-yl)glycerol 3-phosphate(2-)  (intracellular)
   Genes: Tter_1248 or Tter_1249 or MetaCyc_GHMJ_1289_MONOMER or MetaCyc_GHMJ_1288_MONOMER

20. L-Serine:glyoxylate aminotransferase, EC 2.6.1.45
   L-serine + glyoxylate <=> glycine + 3-hydroxypyruvate  (intracellular)
   Genes: Tter_0031 or MetaCyc_GHMJ_1392_MONOMER

21. L-threonine acetaldehyde-lyase (glycine-forming), EC 4.1.2.48, 4.1.2.5
   glycine + acetaldehyde <=> L-threonine zwitterion  (intracellular)
   Genes: Tter_0228 or MetaCyc_GHMJ_233_MONOMER

22. L-threonine ammonia-lyase (2-oxobutanoate-forming), EC 4.3.1.19
   NH4(+) + 2-oxobutanoate <=> L-threonine zwitterion  (intracellular)
   Genes: Tter_0227 or MetaCyc_GHMJ_232_MONOMER

23. O-phospho-L-homoserine phosphate-lyase (adding water;L-threonine-forming), EC 4.2.3.1, 4.2.99.2
   O-phosphonato-L-homoserine(2-) + H2O <=> L-threonine zwitterion + phosphate  (intracellular)
   Genes: Tter_0119 or MetaCyc_GHMJ_121_MONOMER

24. L-threonine:NAD+ oxidoreductase, EC 1.1.1.103
   2 H(+) + NADH(2-) + L-2-amino-3-oxobutanoate <=> L-threonine zwitterion + NAD(+)  (intracellular)

25. L-serine hydro-lyase (adding homocysteine; L-cystathionine-forming), EC 4.2.1.22
   H2O + L-cystathionine dizwitterion <=> homocysteine zwitterion + L-serine  (intracellular)
   Genes: MetaCyc_GHMJ_1354_MONOMER

26. Trimethylaminoacetate:L-homosysteine S-methyltransferase, EC 2.1.1.5
   homocysteine zwitterion + betaine <=> N,N-dimethylglycine zwitterion + L-methionine zwitterion  (intracellular)
   Genes: Tter_1187 or Tter_1188

27. O-phospho-L-serine phosphohydrolase, EC 3.1.3.2, 3.1.3.26, 3.1.3.3, 3.1.3.8
   H2O + O-phospho-L-serine <=> L-serine + phosphate  (intracellular)

28. L-cystathionine cysteine-lyase (deaminating; 2-oxobutanoate-forming), EC 4.4.1.1
   H2O + L-cystathionine dizwitterion <=> NH4(+) + 2-oxobutanoate + L-cysteine zwitterion  (intracellular)
   Genes: MetaCyc_GHMJ_1354_MONOMER

29. aminoacetone:oxygen oxidoreductase(deaminating), EC 1.4.3.21, 1.4.3.4
   NH4(+) + hydrogen peroxide + methylglyoxal <=> ammonioacetone + H2O + dioxygen  (intracellular)

30. 3-Phosphoserine:2-oxoglutarate aminotransferase, EC 2.6.1.52
   2-oxoglutarate + O-phospho-L-serine <=> 3-phospho-hydroxypyruvate + L-glutamate  (intracellular)

31. Creatine amidinohydrolase, EC 3.5.3.3
   H2O + creatine zwitterion <=> urea + sarcosine  (intracellular)
   Genes: MetaCyc_GHMJ_1711_MONOMER

Genes: Tter_0356, Tter_1702, Tter_2494, Tter_2660, MetaCyc_GHMJ_2555_MONOMER, MetaCyc_GHMJ_2721_MONOMER, MetaCyc_GHMJ_351_MONOMER, MetaCyc_GHMJ_363_MONOMER, MetaCyc_GHMJ_1757_MONOMER, Tter_0270, Tter_1436, Tter_2005, Tter_2057, Tter_2481, MetaCyc_GHMJ_1480_MONOMER, Tter_0228, Tter_0843, MetaCyc_GHMJ_865_MONOMER, Tter_1288, MetaCyc_GHMJ_1328_MONOMER, Tter_0031, Tter_1496, MetaCyc_GHMJ_31_MONOMER, Tter_0227, MetaCyc_GHMJ_232_MONOMER, MetaCyc_GHMJ_233_MONOMER, Tter_0119, MetaCyc_GHMJ_121_MONOMER, Tter_0845, MetaCyc_GHMJ_867_MONOMER, Tter_0118, Tter_0433, MetaCyc_GHMJ_120_MONOMER, Tter_0133, Tter_1357, Tter_0844, MetaCyc_GHMJ_866_MONOMER, Tter_0099, Tter_0350, MetaCyc_GHMJ_99_MONOMER, Tter_1451, Tter_2105, Tter_1248, Tter_1249, MetaCyc_GHMJ_1289_MONOMER, MetaCyc_GHMJ_1288_MONOMER, Tter_1187, Tter_1188, MetaCyc_GHMJ_1392_MONOMER, MetaCyc_GHMJ_1354_MONOMER, MetaCyc_GHMJ_1711_MONOMER